model_r1 (LabFisUFV/lista-GEM): Inositol phosphate metabolism
Organism: an organism or community that the file does not name
44 reactions and 18 genes.

reaction | equation | compartment | EC | gene rule | PMID
myo-inositol-1-phosphate synthase | D-glucose 6-phosphate -> 1D-myo-inositol 1-phosphate | cytoplasm | 5.5.1.4 | ODQ68800.1 or ODQ74804.1 | -
myo-inositol 1-phosphatase | 1D-myo-inositol 1-phosphate + H2O -> myo-inositol + phosphate | cytoplasm | 3.1.3.25 | ODQ72932.1 | -
phosphatidylinositol 4-kinase | ATP + 1-phosphatidyl-1D-myo-inositol -> ADP + H+ + 1-phosphatidyl-1D-myo-inositol 4-phosphate | nucleus | 2.7.1.67 | ODQ73667.1 or ODQ73769.1 | -
phosphatidylinositol-4-phosphate 5-kinase | ATP + 1-phosphatidyl-1D-myo-inositol 4-phosphate -> ADP + H+ + 1-phosphatidyl-1D-myo-inositol 4,5-bisphosphate | nucleus | - | ODQ74924.1 | -
PI 4,5-P2 phospholipase C | H2O + 1-phosphatidyl-1D-myo-inositol 4,5-bisphosphate -> 1D-myo-inositol 1,4,5-trisphosphate + H+ + diglyceride | nucleus | 3.1.4.11 | ODQ70348.1 | -
phosphatidylinositol 3-kinase | ATP + 1-phosphatidyl-1D-myo-inositol -> H+ + ADP + 1-phosphatidyl-1D-myo-inositol 3-phosphate | vacuolar membrane | 2.7.1.137 | ODQ70199.1 or ODQ70540.1 | -
1-phosphatidylinositol-3-phosphate 5-kinase | ATP + 1-phosphatidyl-1D-myo-inositol 3-phosphate -> H+ + ADP + 1-phosphatidyl-1D-myo-inositol 3,5-bisphosphate | vacuolar membrane | 2.7.1.150 | ODQ73775.1 | -
triose-phosphate isomerase | dihydroxyacetone phosphate <-> glyceraldehyde 3-phosphate | cytoplasm | 5.3.1.1 | ODQ69158.1 or ODQ69323.1 or ODQ69341.1 | -
PI 4,5-P2 phospholipase C | H2O + 1-phosphatidyl-1D-myo-inositol 4,5-bisphosphate -> H+ + 1D-myo-inositol 1,4,5-trisphosphate + diglyceride | cytoplasm | 3.1.4.11 | ODQ70348.1 | -
PI 3-P phosphatase | H2O + 1-phosphatidyl-1D-myo-inositol 3-phosphate -> phosphate + 1-phosphatidyl-1D-myo-inositol | endoplasmic reticulum membrane | 3.1.3.- | ODQ70104.1 or ODQ76137.1 | -
PI 3-P phosphatase | H2O + 1-phosphatidyl-1D-myo-inositol 3-phosphate -> phosphate + 1-phosphatidyl-1D-myo-inositol | Golgi membrane | 3.1.3.- | ODQ70104.1 or ODQ76137.1 | -
inositolphosphotransferase | mannosylinositol phosphorylceramide A (C24) [Golgi] + 1-phosphatidyl-1D-myo-inositol [Golgi membrane] -> inositol phosphomannosylinositol phosphoceramide A (C24) [Golgi] + diglyceride [Golgi membrane] | several | 4.6.1.13 | ODQ75467.1 or ODQ75471.1 | -
inositolphosphotransferase | mannosylinositol phosphorylceramide A (C26) [Golgi] + 1-phosphatidyl-1D-myo-inositol [Golgi membrane] -> inositol phosphomannosylinositol phosphoceramide A (C26) [Golgi] + diglyceride [Golgi membrane] | several | 4.6.1.13 | ODQ75467.1 or ODQ75471.1 | -
inositolphosphotransferase | mannosylinositol phosphorylceramide B' (C24) [Golgi] + 1-phosphatidyl-1D-myo-inositol [Golgi membrane] -> inositol phosphomannosylinositol phosphoceramide B' (C24) [Golgi] + diglyceride [Golgi membrane] | several | 4.6.1.13 | ODQ75467.1 or ODQ75471.1 | -
inositolphosphotransferase | mannosylinositol phosphorylceramide B' (C26) [Golgi] + 1-phosphatidyl-1D-myo-inositol [Golgi membrane] -> inositol phosphomannosylinositol phosphoceramide B' (C26) [Golgi] + diglyceride [Golgi membrane] | several | 4.6.1.13 | ODQ75467.1 or ODQ75471.1 | -
inositolphosphotransferase | mannosylinositol phosphorylceramide B (C24) [Golgi] + 1-phosphatidyl-1D-myo-inositol [Golgi membrane] -> inositol phosphomannosylinositol phosphoceramide B (C24) [Golgi] + diglyceride [Golgi membrane] | several | 4.6.1.13 | ODQ75467.1 or ODQ75471.1 | -
inositolphosphotransferase | mannosylinositol phosphorylceramide B (C26) [Golgi] + 1-phosphatidyl-1D-myo-inositol [Golgi membrane] -> inositol phosphomannosylinositol phosphoceramide B (C26) [Golgi] + diglyceride [Golgi membrane] | several | 4.6.1.13 | ODQ75467.1 or ODQ75471.1 | -
inositolphosphotransferase | mannosylinositol phosphorylceramide C (C24) [Golgi] + 1-phosphatidyl-1D-myo-inositol [Golgi membrane] -> inositol phosphomannosylinositol phosphoceramide C (C24) [Golgi] + diglyceride [Golgi membrane] | several | 4.6.1.13 | ODQ75467.1 or ODQ75471.1 | -
inositolphosphotransferase | mannosylinositol phosphorylceramide C (C26) [Golgi] + 1-phosphatidyl-1D-myo-inositol [Golgi membrane] -> inositol phosphomannosylinositol phosphoceramide C (C26) [Golgi] + diglyceride [Golgi membrane] | several | 4.6.1.13 | ODQ75467.1 or ODQ75471.1 | -
inositolphosphotransferase | mannosylinositol phosphorylceramide D (C24) [Golgi] + 1-phosphatidyl-1D-myo-inositol [Golgi membrane] -> inositol phosphomannosylinositol phosphoceramide D (C24) [Golgi] + diglyceride [Golgi membrane] | several | 4.6.1.13 | ODQ75467.1 or ODQ75471.1 | -
inositolphosphotransferase | mannosylinositol phosphorylceramide D (C26) [Golgi] + 1-phosphatidyl-1D-myo-inositol [Golgi membrane] -> inositol phosphomannosylinositol phosphoceramide D (C26) [Golgi] + diglyceride [Golgi membrane] | several | 4.6.1.13 | ODQ75467.1 or ODQ75471.1 | -
IPC synthase | ceramide-2'-(C24) [Golgi] + 1-phosphatidyl-1D-myo-inositol [Golgi membrane] -> diglyceride [Golgi membrane] + inositol-P-ceramide B'-(C24) [Golgi] | several | 4.6.1.13 | ODQ75467.1 or ODQ75471.1 | -
IPC synthase | ceramide-2'-(C26) [Golgi] + 1-phosphatidyl-1D-myo-inositol [Golgi membrane] -> diglyceride [Golgi membrane] + inositol-P-ceramide B'-(C26) [Golgi] | several | 4.6.1.13 | ODQ75467.1 or ODQ75471.1 | -
IPC synthase | ceramide-3-(C24) [Golgi] + 1-phosphatidyl-1D-myo-inositol [Golgi membrane] -> diglyceride [Golgi membrane] + inositol-P-ceramide C-(C24) [Golgi] | several | 4.6.1.13 | ODQ75467.1 or ODQ75471.1 | -
IPC synthase | ceramide-3-(C26) [Golgi] + 1-phosphatidyl-1D-myo-inositol [Golgi membrane] -> diglyceride [Golgi membrane] + inositol-P-ceramide C-(C26) [Golgi] | several | 4.6.1.13 | ODQ75467.1 or ODQ75471.1 | -
IPC synthase | ceramide-1-(C24) [Golgi] + 1-phosphatidyl-1D-myo-inositol [Golgi membrane] -> diglyceride [Golgi membrane] + inositol-P-ceramide A-(C24) [Golgi] | several | 4.6.1.13 | ODQ75467.1 or ODQ75471.1 | -
IPC synthase | ceramide-1-(C26) [Golgi] + 1-phosphatidyl-1D-myo-inositol [Golgi membrane] -> diglyceride [Golgi membrane] + inositol-P-ceramide A-(C26) [Golgi] | several | 4.6.1.13 | ODQ75467.1 or ODQ75471.1 | -
IPC synthase | ceramide-2-(C24) [Golgi] + 1-phosphatidyl-1D-myo-inositol [Golgi membrane] -> diglyceride [Golgi membrane] + inositol-P-ceramide B-(C24) [Golgi] | several | 4.6.1.13 | ODQ75467.1 or ODQ75471.1 | -
IPC synthase | ceramide-2-(C26) [Golgi] + 1-phosphatidyl-1D-myo-inositol [Golgi membrane] -> diglyceride [Golgi membrane] + inositol-P-ceramide B-(C26) [Golgi] | several | 4.6.1.13 | ODQ75467.1 or ODQ75471.1 | -
IPC synthase | ceramide-4-(C24) [Golgi] + 1-phosphatidyl-1D-myo-inositol [Golgi membrane] -> diglyceride [Golgi membrane] + inositol-P-ceramide D-(C24) [Golgi] | several | 4.6.1.13 | ODQ75467.1 or ODQ75471.1 | -
IPC synthase | ceramide-4-(C26) [Golgi] + 1-phosphatidyl-1D-myo-inositol [Golgi membrane] -> diglyceride [Golgi membrane] + inositol-P-ceramide D-(C26) [Golgi] | several | 4.6.1.13 | ODQ75467.1 or ODQ75471.1 | -
phosphatidylinositol 4-kinase | ATP + 1-phosphatidyl-1D-myo-inositol -> H+ + ADP + 1-phosphatidyl-1D-myo-inositol 4-phosphate | Golgi membrane | 2.7.1.67 | (ODQ75843.1 and ODQ73667.1) or ODQ73769.1 | -
PI 4-P phosphatase | H2O + 1-phosphatidyl-1D-myo-inositol 4-phosphate -> phosphate + 1-phosphatidyl-1D-myo-inositol | Golgi membrane | 3.1.3.- | ODQ70104.1 or ODQ76137.1 | -
PI 4-P phosphatase | H2O + 1-phosphatidyl-1D-myo-inositol 4-phosphate -> phosphate + 1-phosphatidyl-1D-myo-inositol | endoplasmic reticulum membrane | 3.1.3.- | ODQ70104.1 or ODQ76137.1 | -
PI 3,5-P2 phosphatase | H2O + 1-phosphatidyl-1D-myo-inositol 3,5-bisphosphate -> phosphate + 1-phosphatidyl-1D-myo-inositol 3-phosphate | cell envelope | 3.1.3.-, 3.1.3.36 | ODQ70104.1 | -
PI 3-P phosphatase | H2O + 1-phosphatidyl-1D-myo-inositol 3-phosphate -> phosphate + 1-phosphatidyl-1D-myo-inositol | cell envelope | 3.1.3.-, 3.1.3.36 | ODQ70104.1 | -
phosphatidylinositol 4-kinase | ATP + 1-phosphatidyl-1D-myo-inositol -> H+ + ADP + 1-phosphatidyl-1D-myo-inositol 4-phosphate | cell envelope | 2.7.1.67 | ODQ73667.1 or ODQ73769.1 | -
phosphatidylinositol-4-phosphate 5-kinase | ATP + 1-phosphatidyl-1D-myo-inositol 4-phosphate -> H+ + ADP + 1-phosphatidyl-1D-myo-inositol 4,5-bisphosphate | cell envelope | - | ODQ74924.1 | -
PI 4,5-P2 phosphatase | H2O + 1-phosphatidyl-1D-myo-inositol 4,5-bisphosphate -> phosphate + 1-phosphatidyl-1D-myo-inositol 4-phosphate | cell envelope | 3.1.3.-, 3.1.3.36 | ODQ70104.1 | -
PI 4-P phosphatase | H2O + 1-phosphatidyl-1D-myo-inositol 4-phosphate -> phosphate + 1-phosphatidyl-1D-myo-inositol | cell envelope | 3.1.3.-, 3.1.3.36 | ODQ70104.1 | -
PI 3,5-P2 phosphatase | H2O + 1-phosphatidyl-1D-myo-inositol 3,5-bisphosphate -> phosphate + 1-phosphatidyl-1D-myo-inositol 3-phosphate | cytoplasm | 3.1.3.-, 3.1.3.36 | ODQ70104.1 | -
PI 3-P phosphatase | H2O + 1-phosphatidyl-1D-myo-inositol 3-phosphate -> phosphate + 1-phosphatidyl-1D-myo-inositol | cytoplasm | 3.1.3.-, 3.1.3.36, 3.1.3.64 | ODQ70104.1 | -
PI 4,5-P2 phosphatase | H2O + 1-phosphatidyl-1D-myo-inositol 4,5-bisphosphate -> phosphate + 1-phosphatidyl-1D-myo-inositol 4-phosphate | cytoplasm | 3.1.3.-, 3.1.3.36 | ODQ70104.1 | -
PI 4-P phosphatase | H2O + 1-phosphatidyl-1D-myo-inositol 4-phosphate -> phosphate + 1-phosphatidyl-1D-myo-inositol | cytoplasm | 3.1.3.-, 3.1.3.36 | ODQ70104.1 | -

Genes: ODQ73775.1, ODQ75467.1, ODQ75471.1, ODQ72932.1, ODQ68800.1, ODQ74804.1, ODQ75843.1, ODQ73667.1, ODQ73769.1, ODQ74924.1, ODQ70199.1, ODQ70540.1, ODQ69158.1, ODQ69323.1, ODQ69341.1, ODQ70348.1, ODQ70104.1, ODQ76137.1